Sulfur metabolism in Bibersteinia trehalosi USDA-ARS-USMARC-192
Subsystem of Path2Models BMID000000142246, a genome-scale metabolic model of Bibersteinia trehalosi USDA-ARS-USMARC-192. It holds 7 reactions and 4 genes.
The model assigns no subsystems; reactions are grouped by the KEGG pathway of their KEGG reaction, so a group may be only a fragment of its pathway. Arrows are two-way because the pipeline did not curate directions.

- acetate + L-cysteine zwitterion <-> O-acetyl-L-serine zwitterion + hydrogen sulfide in the intracellular. O3-acetyl-L-serine:hydrogen-sulfide 2-amino-2-carboxyethyltransferase (EC 2.5.1.47, 2.5.1.49, 2.5.1.65, 4.2.99.8), encoded by WQG_4160.
- CoA + O-acetyl-L-serine zwitterion <-> acetyl-CoA(4-) + L-serine in the intracellular. acetyl-CoA:L-serine O-acetyltransferase (EC 2.3.1.30), encoded by WQG_5130.
- 3 H2O + 3 NADP(+) + hydrogen sulfide <-> 3 H(+) + 3 NADPH + HSO(3)(-) in the intracellular. hydrogen-sulfide:NADP+ oxidoreductase (EC 1.8.1.2, 1.8.2.2), encoded by WQG_12940.
- 8 H(+) + 3 reduced ferredoxin + HSO(3)(-) <-> 3 oxidized ferredoxin + 3 H2O + hydrogen sulfide in the intracellular. Hydrogen-sulfide:ferredoxin oxidoreductase (EC 1.8.7.1), encoded by WQG_12940.
- 3 H2O + hydrogen sulfide + an oxidized electron acceptor <-> 6 H(+) + AH2 + HSO(3)(-) in the intracellular. hydrogen-sulfide:acceptor oxidoreductase (EC 1.8.99.1), encoded by WQG_12940.
- H2O + 3'-phosphoadenosine-5'-phosphosulfate <-> adenosine 5'-phosphosulfate + phosphate in the intracellular. 3'-Phospho-5'-adenylyl sulfate 3'-phosphohydrolase (EC 3.1.3.7), encoded by WQG_5990.
- H(+) + 3'-phosphoadenosine-5'-phosphosulfate + ADP <-> adenosine 5'-phosphosulfate + ATP in the intracellular. ATP:adenylylsulfate 3'-phosphotransferase (EC 2.7.1.25), encoded by WQG_5990.

Genes: WQG_4160, WQG_5130, WQG_5990, WQG_12940